Pathway: Carbon metabolism - Fervidobacterium ngatamarikiense
KEGG pathway fng01200
Organism: Fervidobacterium ngatamarikiense (Prokaryotes > Bacteria > Thermotogota > Fervidobacterium)
The steps and any description are KEGG's general ones. This genome's genes are matched to them by orthology.
Only part of this genome's gene assignments is listed here.
Class: Pathway map

Glycolysis, core module involving three-carbon compounds (module M00002, complete in this genome)
1) Glycerone phosphate <=> D-Glyceraldehyde 3-phosphate. D-Glyceraldehyde 3-phosphate <=> Glycerone phosphate (R01015, EC 5.3.1.1). Catalysed by triosephosphate isomerase (TIM): tpiA (JM64_05205).
2) D-Glyceraldehyde 3-phosphate <=> 3-Phospho-D-glyceroyl phosphate. D-Glyceraldehyde 3-phosphate + Orthophosphate + NAD+ <=> 3-Phospho-D-glyceroyl phosphate + NADH + H+ (R01061, EC 1.2.1.12). Catalysed by glyceraldehyde 3-phosphate dehydrogenase (phosphorylating): JM64_05215.
3) 3-Phospho-D-glyceroyl phosphate <=> 3-Phospho-D-glycerate. ATP + 3-Phospho-D-glycerate <=> ADP + 3-Phospho-D-glyceroyl phosphate (R01512, EC 2.7.2.3). Catalysed by phosphoglycerate kinase: pgk (JM64_05210).
4) 3-Phospho-D-glycerate <=> 2-Phospho-D-glycerate. Reaction R01518.
5) 2-Phospho-D-glycerate <=> Phosphoenolpyruvate. 2-Phospho-D-glycerate <=> Phosphoenolpyruvate + H2O (R00658, EC 4.2.1.11). Catalysed by enolase 1/2/3: eno (JM64_06855).
6) Phosphoenolpyruvate => Pyruvate. Reaction R00200.

Cysteine biosynthesis, serine => cysteine (module M00021, complete in this genome)
1) L-Serine => O-Acetyl-L-serine. L-Serine + Acetyl-CoA <=> O-Acetyl-L-serine + CoA (R00586, EC 2.3.1.30). Catalysed by serine O-acetyltransferase: JM64_03990.
2) O-Acetyl-L-serine + Hydrogen sulfide => L-Cysteine. O-Acetyl-L-serine + Hydrogen sulfide <=> L-Cysteine + Acetate (R00897, EC 2.5.1.47). Catalysed by cysteine synthase: JM64_03995.

Further reactions
Fumarate <=> (S)-Malate. (S)-Malate <=> Fumarate + H2O (R01082, EC 4.2.1.2). Catalysed by fumarate hydratase subunit alpha: JM64_03510.
Acetoacetyl-CoA <=> Acetyl-CoA. 2 Acetyl-CoA <=> CoA + Acetoacetyl-CoA (R00238, EC 2.3.1.9). Catalysed by acetyl-CoA C-acetyltransferase: JM64_01175.
Acetyl-CoA <=> Pyruvate. 2 Reduced ferredoxin + Acetyl-CoA + CO2 + 2 H+ <=> 2 Oxidized ferredoxin + Pyruvate + CoA (R01196, EC 1.2.7.1, 1.2.7.11). Catalysed by pyruvate ferredoxin oxidoreductase alpha subunit: porA (JM64_08840); 2-oxoglutarate/2-oxoacid ferredoxin oxidoreductase subunit alpha: JM64_05495; 2-oxoglutarate/2-oxoacid ferredoxin oxidoreductase subunit beta: JM64_05075.
Succinate <=> Succinyl-CoA. ATP + Succinate + CoA <=> ADP + Orthophosphate + Succinyl-CoA (R00405, EC 6.2.1.5). Catalysed by succinyl-CoA synthetase alpha subunit: JM64_05045.
D-Glyceraldehyde 3-phosphate + Glycerone phosphate <=> D-Fructose 1,6-bisphosphate. D-Fructose 1,6-bisphosphate <=> Glycerone phosphate + D-Glyceraldehyde 3-phosphate (R01068, EC 4.1.2.13). Catalysed by fructose-bisphosphate aldolase, class II: kbaY (JM64_04120).
D-Erythrose 4-phosphate + Glycerone phosphate => Sedoheptulose 1,7-bisphosphate. Sedoheptulose 1,7-bisphosphate <=> Glycerone phosphate + D-Erythrose 4-phosphate (R01829, EC 4.1.2.13). Catalysed by fructose-bisphosphate aldolase, class II: kbaY.
D-Ribose 5-phosphate <=> D-Ribulose 5-phosphate (R01056, EC 5.3.1.6). Catalysed by ribose 5-phosphate isomerase B: JM64_01975.
Succinyl-CoA <=> 2-Oxoglutarate. 2 Reduced ferredoxin + Succinyl-CoA + CO2 + 2 H+ <=> 2 Oxidized ferredoxin + 2-Oxoglutarate + CoA (R01197, EC 1.2.7.11, 1.2.7.3). Catalysed by 2-oxoglutarate/2-oxoacid ferredoxin oxidoreductase subunit alpha: JM64_05495; 2-oxoglutarate/2-oxoacid ferredoxin oxidoreductase subunit beta: JM64_05075.
Glycine => L-Serine. 5,10-Methylenetetrahydrofolate + Glycine + H2O <=> Tetrahydrofolate + L-Serine (R00945, EC 2.1.2.1). Catalysed by glycine hydroxymethyltransferase: glyA (JM64_04955).
Acetate <=> Acetyl phosphate. ATP + Acetate <=> ADP + Acetyl phosphate (R00315, EC 2.7.2.1). Catalysed by acetate kinase: JM64_04115.
Ammonia => Carbamoyl phosphate. ATP + Ammonia + HCO3- <=> ADP + Carbamoyl phosphate + H2O (R00150, EC 2.7.2.2). Catalysed by carbamate kinase: JM64_07590.

Modules complete in this genome
Cysteine biosynthesis, serine => cysteine (M00021)
Glycolysis, core module involving three-carbon compounds (M00002)
Glycolysis (Embden-Meyerhof pathway), glucose => pyruvate (M00001)
Pentose phosphate pathway, non-oxidative phase, fructose-6P => ribose-5P (M00007)
Phosphate acetyltransferase-acetate kinase pathway, acetyl-CoA => acetate (M00579)
